Starch and sucrose metabolism in Escherichia coli str clone D i14
Subsystem of AGORA2 Escherichia coli str clone D i14, a genome-scale metabolic model of Escherichia coli str clone D i14, version 2.01. It holds 20 reactions and 14 genes.

1. Amylomaltase (maltotriose) (AMALT1), EC 2.4.1.25
   Maltose + maltotriose => D-glucose + Maltotetraose  (cytosol)
   Genes: I14_RS19080
   MetaNetX MNXR94163

2. Maltose phosphorylase (MLTP4), EC 2.4.1.8
   Maltose + phosphate <=> beta D-Glucose 1-phosphate + D-glucose  (cytosol)
   Genes: I14_RS08025 and I14_RS08025
   MetaNetX MNXR93724

3. alpha,alpha-Trehalose:orthophosphate beta-D-glucosyltransferase (TREGLUDR2), EC 2.4.1.64
   phosphate + Trehalose <=> beta D-Glucose 1-phosphate + D-glucose  (cytosol)
   Genes: I14_RS08025 and I14_RS08025
   MetaNetX MNXR93767

4. Amylomaltase (maltotetraose) (AMALT2), EC 2.4.1.25
   Maltose + Maltotetraose => D-glucose + maltopentaose  (cytosol)
   Genes: I14_RS19080
   MetaNetX MNXR94164

5. Amylomaltase (maltopentaose) (AMALT3), EC 2.4.1.25
   Maltose + maltopentaose => D-glucose + Maltohexaose  (cytosol)
   Genes: I14_RS19080
   MetaNetX MNXR94165

6. Amylomaltase (maltohexaose) (AMALT4), EC 2.4.1.25
   Maltose + Maltohexaose => D-glucose + maltoheptaose  (cytosol)
   Genes: I14_RS19080
   MetaNetX MNXR94166

7. Maltodextrin phosphorylase (maltoheptaose) (MLTP3), EC 2.4.1.1
   maltoheptaose + phosphate <=> D-Glucose 1-phosphate + Maltohexaose  (cytosol)
   Genes: I14_RS19085
   MetaNetX MNXR39736

8. Maltodextrin phosphorylase (maltopentaose) (MLTP1), EC 2.4.1.1
   maltopentaose + phosphate <=> D-Glucose 1-phosphate + Maltotetraose  (cytosol)
   Genes: I14_RS19085
   MetaNetX MNXR83380

9. Maltodextrin phosphorylase (maltohexaose) (MLTP2), EC 2.4.1.1
   Maltohexaose + phosphate <=> D-Glucose 1-phosphate + maltopentaose  (cytosol)
   Genes: I14_RS19085
   MetaNetX MNXR39735

10. 1,4-beta-D-Glucan glucohydrolase, reversible (BGLAr), EC 3.2.1.21
   cellobiose + H2O <=> 2 beta D-glucose  (cytosol)
   Genes: I14_RS12255
   MetaNetX MNXR14507

11. glycogen synthase (ADPGlc) (GLCS1), EC 2.4.1.21
   ADP alpha-D-glucoside(2-) => ADP + Glycogen + H+  (cytosol)
   Genes: I14_RS19185
   MetaNetX MNXR80378

12. glycogen phosphorylase (GLCP)
   Glycogen + phosphate => D-Glucose 1-phosphate  (cytosol)
   Genes: I14_RS19085 or I14_RS19180
   MetaNetX MNXR93939

13. Alpha-Glucosidase (MALT), EC 3.2.1.20
   H2O + Maltose => 2 D-glucose  (cytosol)
   Genes: I14_RS02395
   KEGG R00028; MetaNetX MNXR101350

14. maltose-6-phosphate hydrolase (MALT6PH), EC 3.2.1.122
   H2O + Maltose 6-phosphate => D-Glucose 6-phosphate + D-glucose  (cytosol)
   MetaNetX MNXR93691

15. alpha,alpha-trehalose-phosphate synthase (UDP-forming) (TRE6PS), EC 2.4.1.15
   D-Glucose 6-phosphate + UDPglucose => H+ + alpha,alpha-Trehalose 6-phosphate + UDP  (cytosol)
   Genes: I14_RS10585
   MetaNetX MNXR69996

16. trehalose-6-phosphate hydrolase (TRE6PH), EC 3.2.1.93
   H2O + alpha,alpha-Trehalose 6-phosphate => D-Glucose 6-phosphate + D-glucose  (cytosol)
   Genes: I14_RS23840
   MetaNetX MNXR93690

17. trehalose-phosphatase (TRE6PP), EC 3.1.3.12
   H2O + alpha,alpha-Trehalose 6-phosphate => phosphate + Trehalose  (cytosol)
   Genes: I14_RS10590
   MetaNetX MNXR5121

18. Alpha, Alpha-Trehalase (TREH), EC 3.2.1.28
   H2O + Trehalose => 2 D-glucose  (cytosol)
   Genes: I14_RS07370 or I14_RS19690
   KEGG R06103; MetaNetX MNXR95163

19. maltose O-acetyltransferase (MALTATr), EC 2.3.1.79
   Acetyl-CoA + Maltose <=> Acetyl-maltose + CoA  (cytosol)
   Genes: I14_RS02675
   MetaNetX MNXR3392

20. UDPglucose Pyrophosphohydrolase (UDPGP), EC 3.6.1.45, 3.6.1.8, 3.6.1.9
   H2O + UDPglucose => D-Glucose 1-phosphate + 2 H+ + UMP  (cytosol)
   Genes: I14_RS02785
   KEGG R00287; MetaNetX MNXR105070